Generated by homology with MetaCyc database (JunGeng/Microbiota-D3): gluconeogenesis I
Organism: Bacteroides thetaiotaomicron
10 reactions and 12 genes.

- beta-D-fructose 1,6-bisphosphate ⇌ glycerone phosphate + D-glyceraldehyde 3-phosphate in the system. fructose-bisphosphate aldolase;fructose-1,6-bisphosphate aldolase;D-fructose-1,6-bisphosphate D-glyceraldehyde-3-phosphate-lyase (glycerone-phosphate-forming);fructose bisphosphate aldolase;D-fructose 1,6-bisphosphate aldolase (EC 4.1.2.13), encoded by NP_810019.1 or NP_810572.1.
- D-glyceraldehyde 3-phosphate ⇌ glycerone phosphate in the system. triose phosphate isomerase;D-glyceraldehyde-3-phosphate aldose-ketose-isomerase;triosephosphate isomerase;triose-phosphate isomerase (EC 5.3.1.1), encoded by NP_812840.1.
- D-glyceraldehyde 3-phosphate + NAD+ + phosphate ⇌ 3-phospho-D-glyceroyl-phosphate + NADH + H+ in the system. glyceraldehyde-3-phosphate dehydrogenase;NAD-dependent glyceraldehyde-3-phosphate dehydrogenase;NAD+-dependent glyceraldehyde-3-phosphate dehydrogenase;glyceraldehyde 3-phosphate dehydrogenase (EC 1.2.1.12), encoded by NP_813174.1.
- ATP + 3-phospho-D-glycerate ⇌ ADP + 3-phospho-D-glyceroyl-phosphate in the system. phosphoglycerate kinase;3-phosphoglycerate kinase (EC 2.7.2.3), encoded by NP_810585.1.
- 2-phospho-D-glycerate ⇌ 3-phospho-D-glycerate in the system. 2,3-bisphosphoglycerate-independent phosphoglycerate mutase;2,3-bisphosphoglycerate-dependent phosphoglycerate mutase;cofactor-independent phosphoglycerate mutase (EC 5.4.2.12), encoded by NP_811315.1 or NP_812331.1.
- 2-phospho-D-glycerate ⇌ phosphoenolpyruvate + H2O in the system. enolase;phosphoglycerate enolase;phosphopyruvate hydratase (EC 4.2.1.11), encoded by NP_813483.1.
- D-glucose-6-phosphate ⇌ beta-D-fructofuranose 6-phosphate in the system. phosphohexose isomerase;phosphoglucose isomerase;glucose-6-phosphate isomerase;Glucose-6-phosphate isomerase;glucose 6-phosphate isomerase (EC 5.3.1.9), encoded by NP_811037.1.
- (S)-malate + NADP+ → CO2 + NADPH + pyruvate in the system. malate dehydrogenase (oxaloacetate-decarboxylating) (NADP+) (EC 1.1.1.40), encoded by NP_810882.1.
- (S)-malate + NAD+ ⇌ NADH + oxaloacetate + H+ in the system. malate dehydrogenase;malate dehydrogenase (NAD-linked);malate dehydrogenase (NAD) (EC 1.1.1.37), encoded by NP_812822.1.
- ATP + oxaloacetate → ADP + CO2 + phosphoenolpyruvate in the system. phosphoenolpyruvate carboxykinase (ATP) (EC 4.1.1.49), encoded by NP_811702.1.